AGORA2 Prevotella intermedia ATCC 25611: Reactions with no subsystem
Organism: Prevotella intermedia ATCC 25611
1 reaction.

1. biomass294
   0.0030965 10-Formyltetrahydrofolate + 0.0030965 2-Demethylmenaquinone 8 + 0.0030965 5-Methyltetrahydrofolate + 0.0030965 acyl carrier protein + 0.025011 Peptidoglycan polymer (n subunits) + 0.0030965 Adenosylcobalamin + 0.42793 L-alanine + 0.0030965 S-Adenosyl-L-methionine + 0.2467 L-arginine + 0.20083 L-asparagine + 0.20083 L-aspartate + 40.1102 ATP + 0.0030965 calcium(2+) + 0.0030965 Chloride + 0.010648 cardiolipin (tetraoctadecanoyl, n-C18:0) + 0.010648 cardiolipin (14-methyl-hexadecanoyl, anteiso-C17) + 0.010648 cardiolipin (15-methyl-hexadecanoyl, iso-C17) + 0.0030965 Coenzyme A + 0.0030965 Co2+ + 0.025011 core oligosaccharide lipid A + 0.084104 CTP + 0.0030965 Cu2+ + 0.076146 L-cysteine + 0.018161 dATP + 0.013883 dCTP + 0.013883 dGTP + DNA replication + 0.02504 dTDP-L-rhamnose + 0.018161 dTTP + 0.0030965 Flavin adenine dinucleotide oxidized + 0.0030965 Fe2+ + 0.0030965 Fe3+ + 0.21909 L-glutamine + 0.21909 L-glutamate + 0.50987 Glycine + 0.0030965 Reduced glutathione + 0.13541 GTP + 35.5403 Water + 0.079264 L-histidine + 0.2418 L-isoleucine + 0.0030965 potassium + 0.02504 KDO(2)-lipid IV(A) with laurate + 0.37539 L-leucine + 0.28544 L-lysine + 0.1278 L-methionine + 0.0030965 magnesium + 0.0030965 Mn2+ + 0.0030965 Menaquinone 8 + 0.0030965 Nicotinamide adenine dinucleotide + 0.0030965 Nicotinamide adenine dinucleotide phosphate + 0.010648 phosphatidylethanolamine (dioctadecanoyl, n-C18:0) + 0.010648 Phosphatidylethanolamine (14-methyl-hexadecanoyl, anteiso-C17) + 0.010648 Phosphatidylethanolamine (15-methyl-hexadecanoyl, iso-C17) + 0.010648 Phosphatidylglycerol (dioctadecanoyl, n-C18:0) + 0.010648 Phosphatidylglycerol (14-methyl-hexadecanoyl, anteiso-C17) + 0.010648 Phosphatidylglycerol (15-methyl-hexadecanoyl, iso-C17) + 0.15452 L-phenylalanine + 0.0030965 Protoheme + 0.18435 L-proline + Protein biosynthesis + 0.0030965 Putrescine + 0.0030965 Pyridoxal 5-phosphate + 0.0030965 Ubiquinone-8 + 0.0030965 Riboflavin + RNA transcription + 0.17946 L-serine + 0.0030965 Siroheme + 0.0030965 sulfate + 0.0030965 Spermidine + 0.0030965 5,6,7,8-Tetrahydrofolate + 0.0030965 Thiamine diphosphate + 0.21107 L-threonine + 0.047202 L-tryptophan + 0.12068 L-tyrosine + 0.025011 Undecaprenyl diphosphate + 0.090832 UTP + 0.35223 L-valine + 0.0030965 Zinc → 0.025011 Peptidoglycan polymer (n-1 subunits) + 40 ADP + 0.0030965 apoprotein + Produced biomass + 0.0030965 Cobinamide + 0.0030965 5,6-Dimethylbenzimidazole + 40 proton + 39.9969 hydrogenphosphate + 0.48461 Diphosphate  (cytoplasm)